One subsystem of Generated from BioCyc Pathway/Genome Database (bernardnguyen/RetSynth), a genome-scale metabolic model of an organism or community that the file does not name: 3 reactions and 13 genes.

- H+ + R-4'-phosphopantothenoyl-L-cysteine → 4'-phosphopantetheine + CO2 in the CCO-CYTOSOL. N-[(R)-4'-Phosphopantothenoyl]-L-cysteine carboxy-lyase (EC 4.1.1.36), encoded by (b3639) or (HS13735) or (YKL088W and YOR054C and YKR072C) or (AT3G18030).
- H+ + 4'-phosphopantetheine + ATP → 3'-dephospho-CoA + diphosphate in the CCO-CYTOSOL. ATP:pantetheine-4'-phosphate adenylyltransferase (EC 2.7.7.3), encoded by (b3634) or (HS00931) or (YGR277C) or (AT2G18250).
- 3'-dephospho-CoA + ATP → H+ + CoA + ADP in the CCO-CYTOSOL. ATP:dephospho-CoA 3'-phosphotransferase (EC 2.7.1.24), encoded by (b0103) or (HS00931) or (YDR196C) or (AT2G27490).

Subsystem: COA-PWY-1, COA-PWY, PWY-4221, PANTOSYN-PWY, PWY-4242